One subsystem of Genome-scale model of Yarrowia lipolytica W29 (yhong075-sketch/iyali26_gem), a genome-scale metabolic model of Yarrowia lipolytica: 26 reactions and 19 genes.

reaction | equation | compartment | EC | gene rule | PMID
2-deoxy-D-arabino-heptulosonate 7-phosphate synthetase | H2O + D-erythrose 4-phosphate + phosphoenolpyruvate → 7-phospho-2-dehydro-3-deoxy-D-arabino-heptonic acid + phosphate + 3 H+_p+1 | mitochondria | 2.5.1.54 | YALI1_B26153g [YALI1B26153g] or YALI1_C09308g [YALI1C09308g] | - Closed in the default model.
3-deoxy-D-arabino-heptulosonate 7-phosphate synthetase | H2O + D-erythrose 4-phosphate + phosphoenolpyruvate → phosphate + 7-phospho-2-dehydro-3-deoxy-D-arabino-heptonic acid + 3 H+_p+1 | cytoplasm | 2.5.1.54 | YALI1_B26153g [YALI1B26153g] or YALI1_B29243g [YALI1B29243g] or YALI1_C09308g [YALI1C09308g] | -
3-dehydroquinate synthase | 7-phospho-2-dehydro-3-deoxy-D-arabino-heptonic acid + 3 H+_p+1 → phosphate + 3-dehydroquinate | cytoplasm | 4.2.3.4 | COBRAProtein41 [YALI1F16984g] | -
3-dehydroquinate dehydratase | 3-dehydroquinate → H2O + 3-dehydroshikimate | cytoplasm | 4.2.1.10, 1.1.1.25, 2.5.1.19, 2.7.1.71, 4.2.3.4 | COBRAProtein41 [YALI1F16984g] | -
shikimate dehydrogenase | H+_p+1 + NADPH + 3-dehydroshikimate → NADP(+)_C21H28N7O17P3 + shikimate | cytoplasm | 1.1.1.25 | COBRAProtein41 [YALI1F16984g] | -
prephenate dehydrogenase (NADP) | NADP(+)_C21H28N7O17P3 + prephenate → NADPH + CO2 + 3-(4-hydroxyphenyl)pyruvate + H+_p+1 | cytoplasm | 1.3.1.13, 1.3.1.78 | YALI1_F23441g [YALI1F23441g] | -
anthranilate phosphoribosyltransferase | PRPP + anthranilate + 2 H+_p+1 → diphosphate + N-(5-phospho-beta-D-ribosyl)anthranilate | cytoplasm | 2.4.2.18 | YALI1_D35787g [YALI1D35787g] | -
phosphoribosylanthranilate isomerase | N-(5-phospho-beta-D-ribosyl)anthranilate + 3 H+_p+1 → 1-(2-carboxyphenylamino)-1-deoxy-D-ribulose 5-phosphate | cytoplasm | 5.3.1.24 | YALI1_B10130g [YALI1B10130g] | -
indole-3-glycerol-phosphate synthase | 1-(2-carboxyphenylamino)-1-deoxy-D-ribulose 5-phosphate → 2 H+_p+1 + H2O + CO2 + 1-C-(indol-3-yl)glycerol 3-phosphate | cytoplasm | 4.1.1.48, 4.1.3.27 | YALI1_D13963g [YALI1D13963g] | -
chorismate synthase | 5-O-(1-carboxyvinyl)-3-phosphoshikimic acid + 4 H+_p+1 → phosphate + chorismate | cytoplasm | 4.2.3.5 | YALI1_D22237g [YALI1D22237g] | -
anthranilate synthase | chorismate + L-glutamine → pyruvate + L-glutamate + anthranilate | cytoplasm | 4.1.3.27, 4.1.1.48 | YALI1_E17754g [YALI1E17754g] and YALI1_D13963g [YALI1D13963g] | -
phenylalanine transaminase | pyruvate + L-phenylalanine ⇌ L-alanine + keto-phenylpyruvate + H+_p+1 | cytoplasm | 2.6.1.1, 2.6.1.5, 2.6.1.57, 2.6.1.9 | YALI1_C06681g [YALI1C06681g] | -
phenylalanine transaminase | 2-oxoglutarate + L-phenylalanine ⇌ L-glutamate + keto-phenylpyruvate + H+_p+1 | cytoplasm | 2.6.1.5, 2.6.1.57 | YALI1_E24922g [YALI1E24922g] | -
fumarylacetoacetase | H2O + 4-fumaryl-acetoacetate + H+_p+1 → fumarate + acetoacetate | cytoplasm | 3.7.1.2 | COBRAProtein978 [YALI1D36215g] | -
tyrosine transaminase | L-glutamate + 3-(4-hydroxyphenyl)pyruvate ⇌ 2-oxoglutarate + L-tyrosine | cytoplasm | 2.6.1.5, 2.6.1.57 | YALI1_E24922g [YALI1E24922g] | -
tyrosine transaminase | L-alanine + 3-(4-hydroxyphenyl)pyruvate ⇌ pyruvate + L-tyrosine | cytoplasm | 2.6.1.12, 2.6.1.58 | YALI1_C06681g [YALI1C06681g] | -
tryptophan transaminase | L-tryptophan + keto-phenylpyruvate → L-phenylalanine + indole-3-pyruvate | cytoplasm | 2.6.1.27 | YALI1_C06681g [YALI1C06681g] | -
chorismate mutase | chorismate → prephenate | cytoplasm | 5.4.99.5 | YALI1_E20751g [YALI1E20751g] | -
prephenate dehydratase | prephenate → H+_p+1 + H2O + CO2 + keto-phenylpyruvate | cytoplasm | 4.2.1.51 | YALI1_B22549g [YALI1B22549g] | -
tryptophan synthase (indoleglycerol phosphate) | L-serine + 1-C-(indol-3-yl)glycerol 3-phosphate → H2O + glyceraldehyde 3-phosphate + L-tryptophan | cytoplasm | 4.2.1.20 | YALI1_F32232g [YALI1F32232g] | -
4-hydroxyphenylpyruvate dioxygenase | oxygen + 3-(4-hydroxyphenyl)pyruvate → CO2 + homogentisate + H+_p+1 | cytoplasm | 1.13.11.27 | COBRAProtein977 [YALI1B28454g] | -
homogentisate 1,2-dioxygenase | oxygen + homogentisate → H+_p+1 + 4-maleyl-acetoacetate | cytoplasm | 1.13.11.5 | - | -
maleylacetoacetate isomerase | 4-maleyl-acetoacetate ⇌ 4-fumaryl-acetoacetate | cytoplasm | 5.2.1.2 | - | -
shikimate kinase | ATP + shikimate → 3 H+_p+1 + 3-phosphoshikimic acid + ADP | cytoplasm | 2.7.1.71 | COBRAProtein41 [YALI1F16984g] | -
3-phosphoshikimate 1-carboxyvinyltransferase | phosphoenolpyruvate + 3-phosphoshikimic acid → phosphate + 5-O-(1-carboxyvinyl)-3-phosphoshikimic acid + H+_p+1 | cytoplasm | 2.5.1.19 | COBRAProtein41 [YALI1F16984g] | -
tyrosine transaminase | L-glutamate + 3-(4-hydroxyphenyl)pyruvate → 2-oxoglutarate + L-tyrosine | peroxisome | 2.6.1.5, 2.6.1.1 | YALI1_B03198g [YALI1B03198g] or YALI1_F36966g [YALI1F36966g] | -

Genes: YALI1_B26153g, YALI1_C09308g, COBRAProtein41, YALI1_B29243g, YALI1_D35787g, YALI1_E17754g, YALI1_D13963g, YALI1_E20751g, YALI1_D22237g, YALI1_E24922g, YALI1_B10130g, YALI1_B22549g, YALI1_F23441g, YALI1_F32232g, YALI1_B03198g, YALI1_F36966g, YALI1_C06681g, COBRAProtein977, COBRAProtein978

Subsystem: Phenylalanine, tyrosine and tryptophan biosynthesis